AGORA2 Enterococcus faecium UAA947: Glycerophospholipid metabolism
Organism: Enterococcus faecium UAA947
112 reactions and 21 genes.

1. 14-methyl-hexa-decanoyl-ACP[acyl-carrier-protein] transferase, EC 2.3.1.180
   14-methyl-hexa-decanoyl-ACP + CoA ⇌ acyl carrier protein + fa12coa,Anteiso-C17:0 CoA Anteisoheptadecanoyl-CoA  (cytosol)
   Genes: U9E_RS13360 or U9E_RS08650
   MetaNetX MNXR53361

2. 2-methylbutanoyl-CoA[acyl-carrier-protein] transferase, EC 2.3.1.180
   2-methylbutanoyl-CoA(4-) + acyl carrier protein ⇌ 2-methylbutanoyl-ACP,2-methylbutyryl-ACP + CoA  (cytosol)
   Genes: U9E_RS13360 or U9E_RS08650
   MetaNetX MNXR53357

3. 12-methyl-tetra-decanoyl-ACP[acyl-carrier-protein] transferase, EC 2.3.1.180
   12-methyl-tetra-decanoyl-ACP + CoA ⇌ acyl carrier protein + fa4coa,Anteiso-C15:0 CoA Anteisopentadecanoyl-CoA  (cytosol)
   Genes: U9E_RS13360 or U9E_RS08650
   MetaNetX MNXR53360

4. 2-methylpropionyl-CoA[acyl-carrier-protein] transferase, EC 2.3.1.180
   acyl carrier protein + isobutyryl-CoA(4-) ⇌ 2-methylpropionyl-ACP,isobutyryl-ACP + CoA  (cytosol)
   Genes: U9E_RS13360 or U9E_RS08650
   MetaNetX MNXR53359

5. 14-methyl-pentadecanoyl-ACP[acyl-carrier-protein] transferase, EC 2.3.1.180
   14-methyl-pentadecanoyl-ACP + CoA ⇌ acyl carrier protein + fa6coa,Iso-C16:0 CoA Isohexadecanoyl-CoA  (cytosol)
   Genes: U9E_RS08650 or U9E_RS13360
   MetaNetX MNXR53365

6. 15-methyl-hexa-decanoyl-ACP[acyl-carrier-protein] transferase, EC 2.3.1.180
   15-methyl-hexa-decanoyl-ACP + CoA ⇌ acyl carrier protein + fa11coa, Iso-C17:0 CoA Isoheptadecanoyl-CoA  (cytosol)
   Genes: U9E_RS13360 or U9E_RS08650
   MetaNetX MNXR53363

7. 13-methyl-tetra-decanoyl-ACP[acyl-carrier-protein] transferase, EC 2.3.1.180
   13-methyl-tetra-decanoyl-ACP + CoA ⇌ acyl carrier protein + fa3coa,Iso-C15:0 CoA Isopentadecanoyl-CoA  (cytosol)
   Genes: U9E_RS13360 or U9E_RS08650
   MetaNetX MNXR53362

8. 12-methyl-tridecanoyl-ACP[acyl-carrier-protein] transferase, EC 2.3.1.180
   12-methyl-tridecanoyl-ACP + CoA ⇌ acyl carrier protein + fa1coa,Iso-C14:0 CoA Isotetradecanoyl-CoA  (cytosol)
   Genes: U9E_RS08650 or U9E_RS13360
   MetaNetX MNXR53364

9. 3-methylbutanoyl-CoA[acyl-carrier-protein] transferase, EC 2.3.1.180
   acyl carrier protein + Isovaleryl-CoA ⇌ 3-methylbutanoyl-ACP,isovaleryl-ACP + CoA  (cytosol)
   Genes: U9E_RS13360 or U9E_RS08650
   MetaNetX MNXR53358

10. hexadecanoyl-ACP[acyl-carrier-protein] transferase, EC 2.3.1.180
   CoA + Palmitoyl-ACP (n-C16:0ACP) ⇌ acyl carrier protein + Palmitoyl-CoA (n-C16:0CoA)  (cytosol)
   Genes: U9E_RS13360 or U9E_RS08650
   MetaNetX MNXR78083

11. stearyl-ACP[acyl-carrier-protein] transferase, EC 2.3.1.180
   CoA + Octadecanoyl-ACP (n-C18:0ACP) ⇌ acyl carrier protein + Stearoyl-CoA (n-C18:0CoA)  (cytosol)
   Genes: U9E_RS08650 or U9E_RS13360
   MetaNetX MNXR53368

12. tetradecanoyl-ACP[acyl-carrier-protein] transferase, EC 2.3.1.180
   CoA + Myristoyl-ACP (n-C14:0ACP) ⇌ acyl carrier protein + Tetradecanoyl-CoA (n-C14:0CoA)  (cytosol)
   Genes: U9E_RS08650 or U9E_RS13360
   MetaNetX MNXR53366

13. myristoyl-1-acylglycerol-3-phosphate O-acyltransferase, EC 2.3.1.51
   1-tetradecanoyl-sn-glycerol 3-phosphate + Tetradecanoyl-CoA (n-C14:0CoA) → CoA + 1,2-ditetradecanoyl-sn-glycerol 3-phosphate  (cytosol)
   Genes: U9E_RS14640
   MetaNetX MNXR94333

14. CDP-diacylglycerol synthetase (n-C14:0), EC 2.7.7.41
   CTP + H+ + 1,2-ditetradecanoyl-sn-glycerol 3-phosphate → CDP-1,2-ditetradecanoylglycerol + Diphosphate  (cytosol)
   Genes: U9E_RS10160
   MetaNetX MNXR82152

15. Phosphatidylglycerol synthase (n-C14:0), EC 2.7.8.5
   CDP-1,2-ditetradecanoylglycerol + Glycerol 3-phosphate → CMP + H+ + Phosphatidylglycerophosphate (ditetradecanoyl, n-C14:0)  (cytosol)
   Genes: U9E_RS13175 or U9E_RS17805
   MetaNetX MNXR69693

16. stearoyl-1-acylglycerol-3-phosphate O-acyltransferase, EC 2.3.1.51
   1-octadecanoyl-sn-glycerol 3-phosphate + Stearoyl-CoA (n-C18:0CoA) → CoA + 1,2-dioctadecanoyl-sn-glycerol 3-phosphate  (cytosol)
   Genes: U9E_RS14640
   MetaNetX MNXR94334

17. CDP-diacylglycerol synthetase (n-C18:0), EC 2.7.7.41
   CTP + H+ + 1,2-dioctadecanoyl-sn-glycerol 3-phosphate → CDP-1,2-dioctadecanoylglycerol + Diphosphate  (cytosol)
   Genes: U9E_RS10160
   MetaNetX MNXR82154

18. Phosphatidylglycerol synthase (n-C18:0), EC 2.7.8.5
   CDP-1,2-dioctadecanoylglycerol + Glycerol 3-phosphate → CMP + H+ + Phosphatidylglycerophosphate (dioctadecanoyl, n-C18:0)  (cytosol)
   Genes: U9E_RS17805 or U9E_RS13175
   MetaNetX MNXR69698

19. phosphatidylglycerol phosphate phosphatase (n-C18:0), EC 3.1.3.27
   H2O + Phosphatidylglycerophosphate (dioctadecanoyl, n-C18:0) → Phosphatidylglycerol (dioctadecanoyl, n-C18:0) + phosphate  (cytosol)
   MetaNetX MNXR69686

20. stearoyl-cardiolipin synthase, EC 2.7.8.-
   2 Phosphatidylglycerol (dioctadecanoyl, n-C18:0) ⇌ cardiolipin (tetraoctadecanoyl, n-C18:0) + Glycerol  (cytosol)
   Genes: U9E_RS07220 or U9E_RS15475
   MetaNetX MNXR80555

21. myristoyl-cardiolipin synthase, EC 2.7.8.-
   2 Phosphatidylglycerol (ditetradecanoyl, n-C14:0) ⇌ cardiolipin (tetratetradecanoyl, n-C14:0) + Glycerol  (cytosol)
   Genes: U9E_RS15475 or U9E_RS07220
   MetaNetX MNXR94338

22. palmitoyl-cardiolipin synthase, EC 2.7.8.-
   2 Phosphatidylglycerol (dihexadecanoyl, n-C16:0) ⇌ cardiolipin (tetrahexadecanoyl, n-C16:0) + Glycerol  (cytosol)
   Genes: U9E_RS15475 or U9E_RS07220
   MetaNetX MNXR80553

23. anteisopentadecanoyl-cardiolipin synthase, EC 2.7.8.-
   2 Phosphatidylglycerol (12-methyl-tetradecanoyl, anteiso-C15) ⇌ cardiolipin (12-methyl-tetradecanoyl, anteiso-C15) + Glycerol  (cytosol)
   Genes: U9E_RS07220 or U9E_RS15475
   MetaNetX MNXR80560

24. anteisoheptadecanoyl-cardiolipin synthase, EC 2.7.8.-
   2 Phosphatidylglycerol (14-methyl-hexadecanoyl, anteiso-C17) ⇌ cardiolipin (14-methyl-hexadecanoyl, anteiso-C17) + Glycerol  (cytosol)
   Genes: U9E_RS15475 or U9E_RS07220
   MetaNetX MNXR80557

25. isotetradecanoyl-cardiolipin synthase, EC 2.7.8.-
   2 Phosphatidylglycerol (12-methyltridecanoyl, iso-C14) ⇌ cardiolipin (12-methyl-tridecanoyl, iso-C14) + Glycerol  (cytosol)
   Genes: U9E_RS07220 or U9E_RS15475
   MetaNetX MNXR80558

26. isopentadecanoyl-cardiolipin synthase, EC 2.7.8.-
   2 Phosphatidylglycerol (13-methyltetradecanoyl, iso-C15) ⇌ cardiolipin (13-methyl-tetradecanoyl, iso-C15) + Glycerol  (cytosol)
   Genes: U9E_RS07220 or U9E_RS15475
   MetaNetX MNXR80559

27. isohexadecanoyl-cardiolipin synthase, EC 2.7.8.-
   2 Phosphatidylglycerol (14-methylpentadecanoyl, iso-C16) ⇌ cardiolipin (14-methyl-pentadecanoyl, iso-C16) + Glycerol  (cytosol)
   Genes: U9E_RS07220 or U9E_RS15475
   MetaNetX MNXR80561

28. isoheptadecanoyl-cardiolipin synthase, EC 2.7.8.-
   2 Phosphatidylglycerol (15-methyl-hexadecanoyl, iso-C17) ⇌ cardiolipin (15-methyl-hexadecanoyl, iso-C17) + Glycerol  (cytosol)
   Genes: U9E_RS07220 or U9E_RS15475
   MetaNetX MNXR80556

29. Glycerol dehydrogenase, EC 1.1.1.6
   Glycerol + NAD+ → glycerone + H+ + NADH  (cytosol)
   Genes: U9E_RS05140 or U9E_RS05145 or U9E_RS13900
   MetaNetX MNXR69172

30. Glycerol Kinase, EC 2.7.1.30
   ATP + Glycerol → ADP + Glycerol 3-phosphate + H+  (cytosol)
   Genes: U9E_RS13195
   Rhea 21647; KEGG R00847; MetaNetX MNXR100348

31. glycerol-3-phosphate acyltransferase (C12:0), EC 2.3.1.15
   Dodecanoyl-ACP (n-C12:0ACP) + Glycerol 3-phosphate → 1-acyl-sn-glycerol 3-phosphate(2-) + acyl carrier protein  (cytosol)
   Genes: U9E_RS06870 and U9E_RS04175
   MetaNetX MNXR55513

32. 1-tetradecanoyl-sn-glycerol 3-phosphate O-acyltransferase (n-C12:0), EC 2.3.1.51
   1-acyl-sn-glycerol 3-phosphate(2-) + Dodecanoyl-ACP (n-C12:0ACP) → acyl carrier protein + 1,2-didodecanoyl-sn-glycerol 3-phosphate  (cytosol)
   Genes: U9E_RS14640
   MetaNetX MNXR68311

33. CDP-diacylglycerol synthetase (n-C12:0), EC 2.7.7.41
   CTP + H+ + 1,2-didodecanoyl-sn-glycerol 3-phosphate → CDP-1,2-didodecanoylglycerol + Diphosphate  (cytosol)
   Genes: U9E_RS10160
   MetaNetX MNXR68647

34. Phosphatidylglycerol synthase (n-C12:0), EC 2.7.8.5
   CDP-1,2-didodecanoylglycerol + Glycerol 3-phosphate → CMP + H+ + Phosphatidylglycerophosphate (didodecanoyl, n-C12:0)  (cytosol)
   Genes: U9E_RS17805 or U9E_RS13175
   MetaNetX MNXR69692

35. glycerol-3-phosphate acyltransferase (C14:0), EC 2.3.1.15
   Glycerol 3-phosphate + Myristoyl-ACP (n-C14:0ACP) → 1-tetradecanoyl-sn-glycerol 3-phosphate + acyl carrier protein  (cytosol)
   Genes: U9E_RS06870 and U9E_RS04175
   MetaNetX MNXR69065

36. 1-tetradecanoyl-sn-glycerol 3-phosphate O-acyltransferase (n-C14:0), EC 2.3.1.51
   1-tetradecanoyl-sn-glycerol 3-phosphate + Myristoyl-ACP (n-C14:0ACP) → acyl carrier protein + 1,2-ditetradecanoyl-sn-glycerol 3-phosphate  (cytosol)
   Genes: U9E_RS14640
   MetaNetX MNXR81582

37. glycerol-3-phosphate acyltransferase (C14:1), EC 2.3.1.15
   Glycerol 3-phosphate + cis-tetradec-7-enoyl-[acyl-carrier protein] (n-C14:1) → 1-tetradec-7-enoyl-sn-glycerol 3-phosphate + acyl carrier protein  (cytosol)
   Genes: U9E_RS06870 and U9E_RS04175
   MetaNetX MNXR69066

38. 1-tetradec-7-enoyl-sn-glycerol 3-phosphate O-acyltransferase (n-C14:1), EC 2.3.1.51
   1-tetradec-7-enoyl-sn-glycerol 3-phosphate + cis-tetradec-7-enoyl-[acyl-carrier protein] (n-C14:1) → acyl carrier protein + 1,2-ditetradec-7-enoyl-sn-glycerol 3-phosphate  (cytosol)
   Genes: U9E_RS14640
   MetaNetX MNXR68313

39. CDP-diacylglycerol synthetase (n-C14:1), EC 2.7.7.41
   CTP + H+ + 1,2-ditetradec-7-enoyl-sn-glycerol 3-phosphate → CDP-1,2-ditetradec-7-enoylglycerol + Diphosphate  (cytosol)
   Genes: U9E_RS10160
   MetaNetX MNXR68649

40. Phosphatidylglycerol synthase (n-C14:1), EC 2.7.8.5
   CDP-1,2-ditetradec-7-enoylglycerol + Glycerol 3-phosphate → CMP + H+ + Phosphatidylglycerophosphate (ditetradec-7-enoyl, n-C14:1)  (cytosol)
   Genes: U9E_RS17805 or U9E_RS13175
   MetaNetX MNXR69694

41. glycerol-3-phosphate acyltransferase (C16:0), EC 2.3.1.15
   Glycerol 3-phosphate + Palmitoyl-ACP (n-C16:0ACP) → 1-hexadecanoyl-sn-glycerol 3-phosphate + acyl carrier protein  (cytosol)
   Genes: U9E_RS06870 and U9E_RS04175
   MetaNetX MNXR69067

42. palmitoyl-1-acylglycerol-3-phosphate O-acyltransferase, EC 2.3.1.51
   1-hexadecanoyl-sn-glycerol 3-phosphate + Palmitoyl-CoA (n-C16:0CoA) → CoA + 1,2-dihexadecanoyl-sn-glycerol 3-phosphate  (cytosol)
   Genes: U9E_RS14640
   MetaNetX MNXR94332

43. CDP-diacylglycerol synthetase (n-C16:0), EC 2.7.7.41
   CTP + H+ + 1,2-dihexadecanoyl-sn-glycerol 3-phosphate → CDP-1,2-dihexadecanoylglycerol + Diphosphate  (cytosol)
   Genes: U9E_RS10160
   MetaNetX MNXR82153

44. Phosphatidylglycerol synthase (n-C16:0), EC 2.7.8.5
   CDP-1,2-dihexadecanoylglycerol + Glycerol 3-phosphate → CMP + H+ + Phosphatidylglycerophosphate (dihexadecanoyl, n-C16:0)  (cytosol)
   Genes: U9E_RS17805 or U9E_RS13175
   MetaNetX MNXR69695

45. 1-hexadecanoyl-sn-glycerol 3-phosphate O-acyltransferase (n-C16:0), EC 2.3.1.51
   1-hexadecanoyl-sn-glycerol 3-phosphate + Palmitoyl-ACP (n-C16:0ACP) → acyl carrier protein + 1,2-dihexadecanoyl-sn-glycerol 3-phosphate  (cytosol)
   Genes: U9E_RS14640
   MetaNetX MNXR81583

46. glycerol-3-phosphate acyltransferase (C16:1), EC 2.3.1.15
   Glycerol 3-phosphate + cis-hexadec-9-enoyl-[acyl-carrier protein] (n-C16:1) → 1-hexadec-9-enoyl-sn-glycerol 3-phosphate + acyl carrier protein  (cytosol)
   Genes: U9E_RS04175 and U9E_RS06870
   MetaNetX MNXR82925

47. 1-hexadec-7-enoyl-sn-glycerol 3-phosphate O-acyltransferase (n-C16:1), EC 2.3.1.51
   1-hexadec-9-enoyl-sn-glycerol 3-phosphate + cis-hexadec-9-enoyl-[acyl-carrier protein] (n-C16:1) → acyl carrier protein + 1,2-dihexadec-9-enoyl-sn-glycerol 3-phosphate  (cytosol)
   Genes: U9E_RS14640
   MetaNetX MNXR81585

48. CDP-diacylglycerol synthetase (n-C16:1), EC 2.7.7.41
   CTP + H+ + 1,2-dihexadec-9-enoyl-sn-glycerol 3-phosphate → CDP-1,2-dihexadec-9-enoylglycerol + Diphosphate  (cytosol)
   Genes: U9E_RS10160
   MetaNetX MNXR68652

49. Phosphatidylglycerol synthase (n-C16:1), EC 2.7.8.5
   CDP-1,2-dihexadec-9-enoylglycerol + Glycerol 3-phosphate → CMP + H+ + Phosphatidylglycerophosphate (dihexadec-9-enoyl, n-C16:1)  (cytosol)
   Genes: U9E_RS17805 or U9E_RS13175
   MetaNetX MNXR69697

50. glycerol-3-phosphate acyltransferase (C18:0), EC 2.3.1.15
   Glycerol 3-phosphate + Octadecanoyl-ACP (n-C18:0ACP) → 1-octadecanoyl-sn-glycerol 3-phosphate + acyl carrier protein  (cytosol)
   Genes: U9E_RS04175 and U9E_RS06870
   MetaNetX MNXR82926

51. 1-octadecanoyl-sn-glycerol 3-phosphate O-acyltransferase (n-C18:0), EC 2.3.1.51
   1-octadecanoyl-sn-glycerol 3-phosphate + Octadecanoyl-ACP (n-C18:0ACP) → acyl carrier protein + 1,2-dioctadecanoyl-sn-glycerol 3-phosphate  (cytosol)
   Genes: U9E_RS14640
   MetaNetX MNXR81586

52. glycerol-3-phosphate acyltransferase (C18:1), EC 2.3.1.15
   Glycerol 3-phosphate + cis-octadec-11-enoyl-[acyl-carrier protein] (n-C18:1) → 1-octadec-11-enoyl-sn-glycerol 3-phosphate + acyl carrier protein  (cytosol)
   Genes: U9E_RS04175 and U9E_RS06870
   MetaNetX MNXR82928

53. 1-octadec-7-enoyl-sn-glycerol 3-phosphate O-acyltransferase (n-C18:1), EC 2.3.1.51
   1-octadec-11-enoyl-sn-glycerol 3-phosphate + cis-octadec-11-enoyl-[acyl-carrier protein] (n-C18:1) → acyl carrier protein + 1,2-dioctadec-11-enoyl-sn-glycerol 3-phosphate  (cytosol)
   Genes: U9E_RS14640
   MetaNetX MNXR81588

54. CDP-diacylglycerol synthetase (n-C18:1), EC 2.7.7.41
   CTP + H+ + 1,2-dioctadec-11-enoyl-sn-glycerol 3-phosphate → CDP-1,2-dioctadec-11-enoylglycerol + Diphosphate  (cytosol)
   Genes: U9E_RS10160
   MetaNetX MNXR68654

55. Phosphatidylglycerol synthase (n-C18:1), EC 2.7.8.5
   CDP-1,2-dioctadec-11-enoylglycerol + Glycerol 3-phosphate → CMP + H+ + Phosphatidylglycerophosphate (dioctadec-11-enoyl, n-C18:1)  (cytosol)
   Genes: U9E_RS17805 or U9E_RS13175
   MetaNetX MNXR69699

56. anteisopentadecanoyl-glycerol-3-phosphate O-acyltransferase, EC 2.3.1.15
   fa4coa,Anteiso-C15:0 CoA Anteisopentadecanoyl-CoA + Glycerol 3-phosphate + H+ → 1-anteisopentadecanoyl-sn-glycerol 3-phosphate (12-methyl-tetradecanoyl, anteiso-C15) + CoA  (cytosol)
   Genes: U9E_RS06870 and U9E_RS04175
   MetaNetX MNXR28666

57. anteisopentadecanoyl-1-acylglycerol-3-phosphate O-acyltransferase, EC 2.3.1.51
   1-anteisopentadecanoyl-sn-glycerol 3-phosphate (12-methyl-tetradecanoyl, anteiso-C15) + fa4coa,Anteiso-C15:0 CoA Anteisopentadecanoyl-CoA → CoA + H+ + 1,2-dianteisopentadecanoyl-sn-glycerol 3-phosphate (12-methyl-tetradecanoyl, anteiso-C15)  (cytosol)
   Genes: U9E_RS14640
   MetaNetX MNXR28675

58. anteisopentadecanoyl-phosphatidate cytidylyltransferase, EC 2.7.7.41
   CTP + H+ + 1,2-dianteisopentadecanoyl-sn-glycerol 3-phosphate (12-methyl-tetradecanoyl, anteiso-C15) → CDP-1,2-dianteisopentadecanoylglycerol (12-methyl-tetradecanoyl, anteiso-C15) + Diphosphate  (cytosol)
   Genes: U9E_RS10160
   MetaNetX MNXR80505

59. anteisopentadecanoyl-CDPdiacylglycerolsn-glycerol-3-phosphate 3-phosphatidyltransferase, EC 2.7.8.5
   CDP-1,2-dianteisopentadecanoylglycerol (12-methyl-tetradecanoyl, anteiso-C15) + Glycerol 3-phosphate → CMP + H+ + Phosphatidylglycerophosphate (12-methyl-tetradecanoyl, anteiso-C15)  (cytosol)
   Genes: U9E_RS13175 or U9E_RS17805
   MetaNetX MNXR28720

60. anteisoheptadecanoyl-glycerol-3-phosphate O-acyltransferase, EC 2.3.1.15
   fa12coa,Anteiso-C17:0 CoA Anteisoheptadecanoyl-CoA + Glycerol 3-phosphate → 1-anteisoheptadecanoyl-sn-glycerol 3-phosphate (14-methyl-hexadecanoyl, anteiso-C17) + CoA  (cytosol)
   Genes: U9E_RS04175 and U9E_RS06870
   MetaNetX MNXR28663

61. anteisoheptadecanoyl-1-acylglycerol-3-phosphate O-acyltransferase, EC 2.3.1.51
   1-anteisoheptadecanoyl-sn-glycerol 3-phosphate (14-methyl-hexadecanoyl, anteiso-C17) + fa12coa,Anteiso-C17:0 CoA Anteisoheptadecanoyl-CoA → CoA + 1,2-dianteisoheptadecanoyl-sn-glycerol 3-phosphate (14-methyl-hexadecanoyl, anteiso-C17)  (cytosol)
   Genes: U9E_RS14640
   MetaNetX MNXR28671

62. anteisoheptadecanoyl-phosphatidate cytidylyltransferase, EC 2.7.7.41
   CTP + H+ + 1,2-dianteisoheptadecanoyl-sn-glycerol 3-phosphate (14-methyl-hexadecanoyl, anteiso-C17) → CDP-1,2-dianteisoheptadecanoylglycerol (14-methyl-hexadecanoyl, anteiso-C17) + Diphosphate  (cytosol)
   Genes: U9E_RS10160
   MetaNetX MNXR80502

63. anteisoheptadecanoyl-CDPdiacylglycerolsn-glycerol-3-phosphate 3-phosphatidyltransferase, EC 2.7.8.5
   CDP-1,2-dianteisoheptadecanoylglycerol (14-methyl-hexadecanoyl, anteiso-C17) + Glycerol 3-phosphate → CMP + H+ + Phosphatidylglycerophosphate (14-methyl-hexadecanoyl, anteiso-C17)  (cytosol)
   Genes: U9E_RS17805 or U9E_RS13175
   MetaNetX MNXR28717

64. anteisoheptadecanoyl-Phosphatidylglycerophosphate phosphohydrolase, EC 3.1.3.27
   H2O + Phosphatidylglycerophosphate (14-methyl-hexadecanoyl, anteiso-C17) → Phosphatidylglycerol (14-methyl-hexadecanoyl, anteiso-C17) + phosphate  (cytosol)
   MetaNetX MNXR28723

65. anteisoheptadecanoyl-CDPdiacylglycerol-serine O-phosphatidyltransferase, EC 2.7.8.8
   CDP-1,2-dianteisoheptadecanoylglycerol (14-methyl-hexadecanoyl, anteiso-C17) + L-serine → CMP + H+ + Phosphatidylserine (14-methyl-hexadecanoyl, anteiso-C17)  (cytosol)
   MetaNetX MNXR28684

66. anteisoheptadecanoyl-phosphatidylserine decarboxylase, EC 4.1.1.65
   H+ + Phosphatidylserine (14-methyl-hexadecanoyl, anteiso-C17) → CO2 + Phosphatidylethanolamine (14-methyl-hexadecanoyl, anteiso-C17)  (cytosol)
   MetaNetX MNXR28690

67. anteisoheptadecanoyl-phosphatidic acid phosphatase, EC 3.1.3.4
   H2O + 1,2-dianteisoheptadecanoyl-sn-glycerol 3-phosphate (14-methyl-hexadecanoyl, anteiso-C17) → 1,2-Dianteisoheptadecanoyl-sn-glycerol + phosphate  (cytosol)
   MetaNetX MNXR28696

68. anteisoheptadecanoyl-UDP-glucosyltransferase (monoglucosyl)
   1,2-Dianteisoheptadecanoyl-sn-glycerol + UDPglucose ⇌ H+ + Monoglucosyl-1,2 dianteisoheptadecanoylglycerol + UDP  (cytosol)
   MetaNetX MNXR80529

69. anteisoheptadecanoyl-UDP-glucosyltransferase (diglucosyl)
   Monoglucosyl-1,2 dianteisoheptadecanoylglycerol + UDPglucose ⇌ Diglucosyl-1,2 dianteisoheptadecanoylglycerol + H+ + UDP  (cytosol)
   MetaNetX MNXR80520

70. anteisoheptadecanoyl-Diacylglycerol kinase, EC 2.7.1.107
   1,2-Dianteisoheptadecanoyl-sn-glycerol + ATP → ADP + H+ + 1,2-dianteisoheptadecanoyl-sn-glycerol 3-phosphate (14-methyl-hexadecanoyl, anteiso-C17)  (cytosol)
   Genes: U9E_RS15245
   MetaNetX MNXR28711

71. isotetradecanoyl-glycerol-3-phosphate O-acyltransferase, EC 2.3.1.15
   Glycerol 3-phosphate + H+ + fa1coa,Iso-C14:0 CoA Isotetradecanoyl-CoA → 1-isotetradecanoyl-sn-glycerol 3-phosphate (12-methyl-tridecanoyl, iso-C14) + CoA  (cytosol)
   Genes: U9E_RS04175 and U9E_RS06870
   MetaNetX MNXR28664

72. isotetradecanoyl-1-acylglycerol-3-phosphate O-acyltransferase, EC 2.3.1.51
   1-isotetradecanoyl-sn-glycerol 3-phosphate (12-methyl-tridecanoyl, iso-C14) + fa1coa,Iso-C14:0 CoA Isotetradecanoyl-CoA → CoA + H+ + 1,2-diisotetradecanoyl-sn-glycerol 3-phosphate (12-methyl-tridecanoyl, iso-C14)  (cytosol)
   Genes: U9E_RS14640
   MetaNetX MNXR28673

73. isotetradecanoyl-phosphatidate cytidylyltransferase, EC 2.7.7.41
   CTP + H+ + 1,2-diisotetradecanoyl-sn-glycerol 3-phosphate (12-methyl-tridecanoyl, iso-C14) → CDP-1,2-diisotetradecanoylglycerol (12-methyl-tridecanoyl, iso-C14) + Diphosphate  (cytosol)
   Genes: U9E_RS10160
   MetaNetX MNXR80503

74. isotetradecanoyl-CDPdiacylglycerolsn-glycerol-3-phosphate 3-phosphatidyltransferase, EC 2.7.8.5
   CDP-1,2-diisotetradecanoylglycerol (12-methyl-tridecanoyl, iso-C14) + Glycerol 3-phosphate → CMP + H+ + Phosphatidylglycerophosphate (12-methyltridecanoyl, iso-C14)  (cytosol)
   Genes: U9E_RS17805 or U9E_RS13175
   MetaNetX MNXR28718

75. isopentadecanoyl-glycerol-3-phosphate O-acyltransferase, EC 2.3.1.15
   Glycerol 3-phosphate + H+ + fa3coa,Iso-C15:0 CoA Isopentadecanoyl-CoA → 1-isopentadecanoyl-sn-glycerol 3-phosphate (13-methyl-tetradecanoyl, iso-C15) + CoA  (cytosol)
   Genes: U9E_RS04175 and U9E_RS06870
   MetaNetX MNXR28665

76. isopentadecanoyl-1-acylglycerol-3-phosphate O-acyltransferase, EC 2.3.1.51
   1-isopentadecanoyl-sn-glycerol 3-phosphate (13-methyl-tetradecanoyl, iso-C15) + fa3coa,Iso-C15:0 CoA Isopentadecanoyl-CoA → CoA + H+ + 1,2-diisopentadecanoyl-sn-glycerol 3-phosphate (13-methyl-tetradecanoyl, iso-C15)  (cytosol)
   Genes: U9E_RS14640
   MetaNetX MNXR28674

77. isopentadecanoyl-phosphatidate cytidylyltransferase, EC 2.7.7.41
   CTP + H+ + 1,2-diisopentadecanoyl-sn-glycerol 3-phosphate (13-methyl-tetradecanoyl, iso-C15) → CDP-1,2-diisopentadecanoylglycerol (13-methyl-tetradecanoyl, iso-C15) + Diphosphate  (cytosol)
   Genes: U9E_RS10160
   MetaNetX MNXR80504

78. isopentadecanoyl-CDPdiacylglycerolsn-glycerol-3-phosphate 3-phosphatidyltransferase, EC 2.7.8.5
   CDP-1,2-diisopentadecanoylglycerol (13-methyl-tetradecanoyl, iso-C15) + Glycerol 3-phosphate → CMP + H+ + Phosphatidylglycerophosphate (13-methyltetradecanoyl, iso-C15)  (cytosol)
   Genes: U9E_RS17805 or U9E_RS13175
   MetaNetX MNXR28719

79. isohexadecanoyl-glycerol-3-phosphate O-acyltransferase, EC 2.3.1.15
   Glycerol 3-phosphate + H+ + fa6coa,Iso-C16:0 CoA Isohexadecanoyl-CoA → 1-isohexadecanoyl-sn-glycerol 3-phosphate (14-methyl-pentadecanoyl, iso-C16) + CoA  (cytosol)
   Genes: U9E_RS04175 and U9E_RS06870
   MetaNetX MNXR28667

80. isohexadecanoyl-1-acylglycerol-3-phosphate O-acyltransferase, EC 2.3.1.51
   1-isohexadecanoyl-sn-glycerol 3-phosphate (14-methyl-pentadecanoyl, iso-C16) + fa6coa,Iso-C16:0 CoA Isohexadecanoyl-CoA → CoA + H+ + 1,2-diisohexadecanoyl-sn-glycerol 3-phosphate (14-methyl-pentadecanoyl, iso-C16)  (cytosol)
   Genes: U9E_RS14640
   MetaNetX MNXR28676

81. isohexadecanoyl-phosphatidate cytidylyltransferase, EC 2.7.7.41
   CTP + H+ + 1,2-diisohexadecanoyl-sn-glycerol 3-phosphate (14-methyl-pentadecanoyl, iso-C16) → CDP-1,2-diisohexadecanoylglycerol (14-methyl-pentadecanoyl, iso-C16) + Diphosphate  (cytosol)
   Genes: U9E_RS10160
   MetaNetX MNXR80506

82. isohexadecanoyl-CDPdiacylglycerolsn-glycerol-3-phosphate 3-phosphatidyltransferase, EC 2.7.8.5
   CDP-1,2-diisohexadecanoylglycerol (14-methyl-pentadecanoyl, iso-C16) + Glycerol 3-phosphate → CMP + H+ + Phosphatidylglycerophosphate (14-methylpentadecanoyl, iso-C16)  (cytosol)
   Genes: U9E_RS17805 or U9E_RS13175
   MetaNetX MNXR28721

83. isoheptadecanoyl-glycerol-3-phosphate O-acyltransferase, EC 2.3.1.15
   Glycerol 3-phosphate + fa11coa, Iso-C17:0 CoA Isoheptadecanoyl-CoA → 1-isoheptadecanoyl-sn-glycerol 3-phosphate (15-methyl-hexadecanoyl, iso-C17) + CoA  (cytosol)
   Genes: U9E_RS06870 and U9E_RS04175
   MetaNetX MNXR28662

84. isoheptadecanoyl-1-acylglycerol-3-phosphate O-acyltransferase, EC 2.3.1.51
   1-isoheptadecanoyl-sn-glycerol 3-phosphate (15-methyl-hexadecanoyl, iso-C17) + fa11coa, Iso-C17:0 CoA Isoheptadecanoyl-CoA → CoA + 1,2-diisoheptadecanoyl-sn-glycerol 3-phosphate (15-methyl-hexadecanoyl, iso-C17)  (cytosol)
   Genes: U9E_RS14640
   MetaNetX MNXR28672

85. isoheptadecanoyl-phosphatidate cytidylyltransferase, EC 2.7.7.41
   CTP + H+ + 1,2-diisoheptadecanoyl-sn-glycerol 3-phosphate (15-methyl-hexadecanoyl, iso-C17) → CDP-1,2-diisoheptadecanoylglycerol (15-methyl-hexadecanoyl, iso-C17) + Diphosphate  (cytosol)
   Genes: U9E_RS10160
   MetaNetX MNXR80501

86. isoheptadecanoyl-CDPdiacylglycerolsn-glycerol-3-phosphate 3-phosphatidyltransferase, EC 2.7.8.5
   CDP-1,2-diisoheptadecanoylglycerol (15-methyl-hexadecanoyl, iso-C17) + Glycerol 3-phosphate → CMP + H+ + Phosphatidylglycerophosphate (15-methyl-hexadecanoyl, iso-C17)  (cytosol)
   Genes: U9E_RS13175 or U9E_RS17805
   MetaNetX MNXR28716

87. isoheptadecanoyl-Phosphatidylglycerophosphate phosphohydrolase, EC 3.1.3.27
   H2O + Phosphatidylglycerophosphate (15-methyl-hexadecanoyl, iso-C17) → Phosphatidylglycerol (15-methyl-hexadecanoyl, iso-C17) + phosphate  (cytosol)
   MetaNetX MNXR28722

88. isoheptadecanoyl-CDPdiacylglycerol-serine O-phosphatidyltransferase, EC 2.7.8.8
   CDP-1,2-diisoheptadecanoylglycerol (15-methyl-hexadecanoyl, iso-C17) + L-serine → CMP + H+ + Phosphatidylserine (15-methyl-hexadecanoyl, iso-C17)  (cytosol)
   MetaNetX MNXR28683

89. isoheptadecanoyl-phosphatidylserine decarboxylase, EC 4.1.1.65
   H+ + Phosphatidylserine (15-methyl-hexadecanoyl, iso-C17) → CO2 + Phosphatidylethanolamine (15-methyl-hexadecanoyl, iso-C17)  (cytosol)
   MetaNetX MNXR28689

90. isoheptadecanoyl-phosphatidic acid phosphatase, EC 3.1.3.4
   H2O + 1,2-diisoheptadecanoyl-sn-glycerol 3-phosphate (15-methyl-hexadecanoyl, iso-C17) → 1,2-Diisoheptadecanoyl-sn-glycerol + phosphate  (cytosol)
   MetaNetX MNXR28695

91. isoheptadecanoyl-Diacylglycerol kinase, EC 2.7.1.107
   1,2-Diisoheptadecanoyl-sn-glycerol + ATP → ADP + H+ + 1,2-diisoheptadecanoyl-sn-glycerol 3-phosphate (15-methyl-hexadecanoyl, iso-C17)  (cytosol)
   Genes: U9E_RS15245
   MetaNetX MNXR28710

92. glycerol-3-phosphate cytidylyltransferase, EC 2.7.7.39
   CTP + Glycerol 3-phosphate + H+ → CDPglycerol + Diphosphate  (cytosol)
   MetaNetX MNXR99874

93. Glycerol-3-Phosphate Dehydrogenase (NAD), EC 1.1.1.94
   Glycerol 3-phosphate + NAD+ ⇌ Dihydroxyacetone phosphate + H+ + NADH  (cytosol)
   Genes: U9E_RS13745 or U9E_RS15400
   MetaNetX MNXR2438

94. glycerol-3-phosphate dehydrogenase (NADP), EC 1.1.1.94
   Glycerol 3-phosphate + NADP+ → Dihydroxyacetone phosphate + H+ + NADPH  (cytosol)
   Genes: U9E_RS15400 or U9E_RS13745
   Rhea 11099; KEGG R00844; MetaNetX MNXR99877

95. glycerol 3 phosphate oxidase, EC 1.1.3.21
   Glycerol 3-phosphate + O2 → Dihydroxyacetone phosphate + Hydrogen peroxide  (cytosol)
   Genes: U9E_RS13190
   MetaNetX MNXR14674

96. Phosphatidylserine syntase (n-C18:0), EC 2.7.8.8
   CDP-1,2-dioctadecanoylglycerol + L-serine → CMP + H+ + phosphatidylserine (dioctadecanoyl, n-C18:0)  (cytosol)
   MetaNetX MNXR69817

97. Phosphatidylserine decarboxylase (n-C18:0), EC 4.1.1.65
   H+ + phosphatidylserine (dioctadecanoyl, n-C18:0) → CO2 + phosphatidylethanolamine (dioctadecanoyl, n-C18:0)  (cytosol)
   MetaNetX MNXR69806

98. apolipoprotein N acyl transferase, EC 2.3.1.-
   Acetyl-CoA + H2O + 2,3,4,5-Tetrahydrodipicolinate ⇌ N Acetyl L 2 amino 6 oxopimelate + CoA  (cytosol)
   Genes: 1158541.3.2160.peg
   MetaNetX MNXR7835

99. diacylglycerol kinase (n-C12:0), EC 2.7.1.107
   1,2-Diacyl-sn-glycerol (didodecanoyl, n-C12:0) + ATP → ADP + H+ + 1,2-didodecanoyl-sn-glycerol 3-phosphate  (cytosol)
   Genes: U9E_RS15245
   MetaNetX MNXR94179

100. diacylglycerol kinase (n-C14:0), EC 2.7.1.107
   1,2-Diacyl-sn-glycerol (ditetradecanoyl, n-C14:0) + ATP → ADP + H+ + 1,2-ditetradecanoyl-sn-glycerol 3-phosphate  (cytosol)
   Genes: U9E_RS15245
   MetaNetX MNXR94180

101. diacylglycerol kinase (n-C14:1), EC 2.7.1.107
   1,2-Diacyl-sn-glycerol (ditetradec-7-enoyl, n-C14:1) + ATP → ADP + H+ + 1,2-ditetradec-7-enoyl-sn-glycerol 3-phosphate  (cytosol)
   Genes: U9E_RS15245
   MetaNetX MNXR94181

102. diacylglycerol kinase (n-C16:0), EC 2.7.1.107
   1,2-Diacyl-sn-glycerol (dihexadecanoyl, n-C16:0) + ATP → ADP + H+ + 1,2-dihexadecanoyl-sn-glycerol 3-phosphate  (cytosol)
   Genes: U9E_RS15245
   MetaNetX MNXR82117

103. diacylglycerol kinase (n-C16:1), EC 2.7.1.107
   1,2-Diacyl-sn-glycerol (dihexadec-9-enoyl, n-C16:1) + ATP → ADP + H+ + 1,2-dihexadec-9-enoyl-sn-glycerol 3-phosphate  (cytosol)
   Genes: U9E_RS15245
   MetaNetX MNXR94182

104. diacylglycerol kinase (n-C18:0), EC 2.7.1.107
   1,2-Diacyl-sn-glycerol (dioctadecanoyl, n-C18:0) + ATP → ADP + H+ + 1,2-dioctadecanoyl-sn-glycerol 3-phosphate  (cytosol)
   Genes: U9E_RS15245
   MetaNetX MNXR94183

105. diacylglycerol kinase (n-C18:1), EC 2.7.1.107
   1,2-Diacyl-sn-glycerol (dioctadec-11-enoyl, n-C18:1) + ATP → ADP + H+ + 1,2-dioctadec-11-enoyl-sn-glycerol 3-phosphate  (cytosol)
   Genes: U9E_RS15245
   MetaNetX MNXR94184

106. Glycerophosphodiester Phosphodiesterase (Glycerophosphocholine), EC 3.1.4.2, 3.1.4.46
   sn-Glycero-3-phosphocholine + H2O → Choline + Glycerol 3-phosphate + H+  (cytosol)
   Genes: U9E_RS10410 or U9E_RS16190
   Rhea 16064; KEGG R01030; MetaNetX MNXR100410

107. Glycerophosphodiester phosphodiesterase (Glycerophosphoethanolamine), EC 3.1.4.46
   sn-Glycero-3-phosphoethanolamine + H2O → Ethanolamine + Glycerol 3-phosphate + H+  (cytosol)
   Genes: U9E_RS10410 or U9E_RS16190
   MetaNetX MNXR2803

108. Glycerophosphodiester phosphodiesterase (Glycerophosphoglycerol), EC 3.1.4.46
   Glycerophosphoglycerol + H2O → Glycerol 3-phosphate + Glycerol + H+  (cytosol)
   Genes: U9E_RS10410 or U9E_RS16190
   MetaNetX MNXR69183

109. anteisopentadecanoyl-Diacylglycerol kinase, EC 2.7.1.107
   1,2-Dianteisopentadecanoyl-sn-glycerol + ATP → ADP + H+ + 1,2-dianteisopentadecanoyl-sn-glycerol 3-phosphate (12-methyl-tetradecanoyl, anteiso-C15)  (cytosol)
   Genes: U9E_RS15245
   MetaNetX MNXR28714

110. isohexadecanoyl-Diacylglycerol kinase, EC 2.7.1.107
   1,2-Diisohexadecanoyl-sn-glycerol + ATP → ADP + H+ + 1,2-diisohexadecanoyl-sn-glycerol 3-phosphate (14-methyl-pentadecanoyl, iso-C16)  (cytosol)
   Genes: U9E_RS15245
   MetaNetX MNXR28715

111. isopentadecanoyl-Diacylglycerol kinase, EC 2.7.1.107
   1,2-Diisopentadecanoyl-sn-glycerol + ATP → ADP + H+ + 1,2-diisopentadecanoyl-sn-glycerol 3-phosphate (13-methyl-tetradecanoyl, iso-C15)  (cytosol)
   Genes: U9E_RS15245
   MetaNetX MNXR28713

112. isotetradecanoyl-Diacylglycerol kinase, EC 2.7.1.107
   1,2-Diisotetradecanoyl-sn-glycerol + ATP → ADP + H+ + 1,2-diisotetradecanoyl-sn-glycerol 3-phosphate (12-methyl-tridecanoyl, iso-C14)  (cytosol)
   Genes: U9E_RS15245
   MetaNetX MNXR28712

Genes: U9E_RS13360, U9E_RS08650, U9E_RS14640, 1158541.3.2160.peg, U9E_RS15475, U9E_RS07220, U9E_RS15245, U9E_RS10160, U9E_RS06870, U9E_RS04175, U9E_RS13745, U9E_RS15400, U9E_RS13190, U9E_RS05140, U9E_RS05145, U9E_RS13900, U9E_RS13195, U9E_RS10410, U9E_RS16190, U9E_RS17805, U9E_RS13175